Pathway: Dioxin degradation - Sphingopyxis sp. MG
KEGG pathway spho00621
Organism: Sphingopyxis sp. MG (Prokaryotes > Bacteria > Alphaproteobacteria > Sphingopyxis)
Genes are placed on KEGG's reference pathway by orthology. The organism may not use every step.
Class: Metabolism > Xenobiotics biodegradation and metabolism

Dioxins and dioxin-like compounds, including PCDDs, PCDFs and PCBs, are persistent organic pollutants (POPs) that are resistant to environmental degradation. However, POPs can be degraded by certain microorganisms with acquisition of a novel set of enzymes, such as biphenyl degradation by Paraburkholderia xenovorans LB400 involving four novel enzymes encoded in operon-like structures. DDT, another POP, and carbazol are also known to be degraded in similar pathways.

Reactions
* 2-Hydroxy-2,4-pentadienoate => 4-Hydroxy-2-oxopentanoate. 2-Hydroxy-2,4-pentadienoate + H2O <=> 4-Hydroxy-2-oxopentanoate (R02601, EC 4.2.1.80). Catalysed by 2-keto-4-pentenoate hydratase: C3E99_03965.
* 4-Hydroxy-2-oxopentanoate => Pyruvate + Acetaldehyde. Acetaldehyde + Pyruvate <=> 4-Hydroxy-2-oxopentanoate (R00750, EC 4.1.3.39). Catalysed by 4-hydroxy 2-oxovalerate aldolase: dmpG (C3E99_03975).
* Acetaldehyde => Acetyl-CoA. Acetaldehyde + CoA + NAD+ <=> Acetyl-CoA + NADH + H+ (R00228, EC 1.2.1.10). Catalysed by acetaldehyde dehydrogenase: C3E99_03970.
* gamma-Oxalocrotonate => 2-Hydroxy-2,4-pentadienoate. gamma-Oxalocrotonate <=> 2-Hydroxy-2,4-pentadienoate + CO2 (R02602, EC 4.1.1.77). Catalysed by 2-oxo-3-hexenedioate decarboxylase: C3E99_12570.
